One subsystem of 2025659.0 (lanl/friendlyNets), a genome-scale metabolic model of Bacteroides celer: 12 reactions and 15 genes.
The model file names no subsystems; reactions are grouped by the subsystem or pathway that their identifiers have in BiGG, VMH, KEGG or MetaCyc, so a group may be only a fragment of its pathway.

reaction | equation | compartment | EC | gene rule | PMID
ATP:D-ribose 5-phosphotransferase | ATP + D-Ribose => ADP + H+ + ribose-5-phosphate | cytosol | 2.7.1.15 | WP_099145722.1 or WP_176553085.1 or WP_074559297.1 | -
D-ribose-5-phosphate aldose-ketose-isomerase | ribose-5-phosphate <=> D-Ribulose5-phosphate | cytosol | 5.3.1.6 | WP_004297448.1 or WP_099147106.1 | -
D-Ribulose-5-phosphate 3-epimerase | D-Ribulose5-phosphate <=> D-Xylulose5-phosphate | cytosol | 5.1.3.1 | WP_099146007.1 | -
Sedoheptulose-7-phosphate:D-glyceraldehyde-3-phosphate glycolaldehyde transferase | Glyceraldehyde3-phosphate + Sedoheptulose7-phosphate <=> ribose-5-phosphate + D-Xylulose5-phosphate | cytosol | 2.2.1.1 | WP_099146731.1 | -
ATP:D-ribose-5-phosphate diphosphotransferase | ATP + ribose-5-phosphate <=> AMP + H+ + PRPP | cytosol | 2.7.6.1 | WP_004295826.1 | -
ATP:2-dehydro-3-deoxy-D-gluconate 6-phosphotransferase | ATP + 2-keto-3-deoxygluconate => ADP + H+ + 2-Keto-3-deoxy-6-phosphogluconate | cytosol | 2.7.1.178, 2.7.1.45 | WP_007752090.1 | -
2-dehydro-3-deoxy-D-gluconate-6-phosphate D-glyceraldehyde-3-phosphate-lyase | 2-Keto-3-deoxy-6-phosphogluconate <=> Pyruvate + Glyceraldehyde3-phosphate | cytosol | 4.1.2.-, 4.1.2.14 | WP_004300153.1 | -
sedoheptulose-7-phosphate:D-glyceraldehyde-3-phosphate glyceronetransferase | Glyceraldehyde3-phosphate + Sedoheptulose7-phosphate <=> D-fructose-6-phosphate + D-Erythrose4-phosphate | cytosol | 2.2.1.2 | WP_074638921.1 | -
2-deoxy-D-ribose-5-phosphate acetaldehyde-lyase (D-glyceraldehyde-3-phosphate-forming) | deoxyribose-5-phosphate <=> Acetaldehyde + Glyceraldehyde3-phosphate | cytosol | 4.1.2.4 | WP_009000615.1 or WP_074559782.1 | -
6-Phospho-D-glucono-1,5-lactone lactonohydrolase | 6-phospho-D-glucono-1-5-lactone + H2O => H+ + 6-Phospho-D-gluconate | cytosol | 3.1.1.31 | WP_176553090.1 | -
6-Phospho-D-gluconate:NADP+ 2-oxidoreductase (decarboxylating) | NADP + 6-Phospho-D-gluconate => NADPH + CO2 + D-Ribulose5-phosphate | cytosol | 1.1.1.351, 1.1.1.44 | WP_074559685.1 | -
Deoxyribokinase | ADP + H+ + deoxyribose-5-phosphate <=> Thyminose + ATP | cytosol | 2.7.1.15 | WP_099145722.1 or WP_176553085.1 or WP_074559297.1 | -

Subsystem: Pentose phosphate pathway